AGORA2 Bacillus cereus BAG4O 1: Benzoate degradation
Organism: Bacillus cereus BAG4O 1
3 reactions and 3 genes.

1. 4-oxalocrotonate tautomerase (2HMCOXT), EC 5.3.2.6
   2-Hydroxymuconate <=> 4-Oxalocrotonate  (cytosol)
   Genes: IE7_RS26300

2. 1,2-dihydrodihydroxybenzoate dehydrogenase (BZDIOLDH), EC 1.3.1.25
   cis-1,2-dihydroxycyclohexa-3,5-diene-1-carboxylate + NAD+ => Catechol + CO2 + H+ + NADH  (cytosol)
   Genes: WP_001048432.1

3. 4-carboxymuconolactone decarboxylase (CMLDC), EC 4.1.1.44
   2-Carboxy-2,5-dihydro-5-oxofuran-2-acetate + H+ => 5-Oxo-4,5-dihydrofuran-2-acetate + CO2  (cytosol)
   Genes: WP_000536696.1

Genes: IE7_RS26300, WP_001048432.1, WP_000536696.1